# Degradation of aromatic compounds - Actinoalloteichus hoggarensis
KEGG pathway ahg01220
Organism: Actinoalloteichus hoggarensis (Prokaryotes > Bacteria > Actinomycetota > Actinoalloteichus)
Derived from the reference map by orthology, which does not show that the pathway is active here.
Class: Pathway map

[Reactions]
  2-Hydroxymuconate <=> gamma-Oxalocrotonate (R03966, EC 5.3.2.6). Catalysed by 4-oxalocrotonate tautomerase: AHOG_07280.
  2-Hydroxy-5-methyl-cis,cis-muconate <=> 2-Oxo-5-methyl-cis-muconate (R05389, EC 5.3.2.6). Catalysed by 4-oxalocrotonate tautomerase: AHOG_07280.
  trans-Cinnamate => cis-3-(3-Carboxyethenyl)-3,5-cyclohexadiene-1,2-diol. trans-Cinnamate + Oxygen + NADH + H+ <=> cis-3-(3-Carboxyethenyl)-3,5-cyclohexadiene-1,2-diol + NAD+ (R06783, EC 1.14.12.19). Catalysed by 3-phenylpropionate/trans-cinnamate dioxygenase ferredoxin component: hcaC (AHOG_06305), andAb (AHOG_11810).
  2-Hydroxy-6-ketononatrienedioate => 2-Hydroxy-2,4-pentadienoate. 2-Hydroxy-6-ketononatrienedioate + H2O <=> 2-Hydroxy-2,4-pentadienoate + Fumarate (R06789, EC 3.7.1.14). Catalysed by 2-hydroxy-6-oxonona-2,4-dienedioate hydrolase: hsaD2 (AHOG_05520).
  2-Oxo-2,3-dihydrofuran-5-acetate => 3-Oxoadipate. 2-Oxo-2,3-dihydrofuran-5-acetate + H2O <=> 3-Oxoadipate (R02991, EC 3.1.1.24). Catalysed by 3-oxoadipate enol-lactonase: catD2 (AHOG_17720), catD4 (AHOG_20365).
  Succinate + 2-Hydroxy-2,4-pentadienoate => 2-Hydroxy-6-oxonona-2,4-diene-1,9-dioate. 2-Hydroxy-2,4-pentadienoate + Succinate <=> 2-Hydroxy-6-oxonona-2,4-diene-1,9-dioate + H2O (R02603, EC 3.7.1.14). Catalysed by 2-hydroxy-6-oxonona-2,4-dienedioate hydrolase: hsaD2.
  2-Chloromaleylacetate => 2-Maleylacetate. 2-Chloromaleylacetate + NADH <=> 2-Maleylacetate + NAD+ + Cl- (R05355, EC 1.3.1.32). Catalysed by maleylacetate reductase: tfdF (AHOG_13655).
  Phenylpropanoate => cis-3-(Carboxy-ethyl)-3,5-cyclo-hexadiene-1,2-diol. Phenylpropanoate + Oxygen + NADH + H+ <=> cis-3-(Carboxy-ethyl)-3,5-cyclo-hexadiene-1,2-diol + NAD+ (R06782, EC 1.14.12.19). Catalysed by 3-phenylpropionate/trans-cinnamate dioxygenase ferredoxin component: hcaC, andAb.
  2-Bromomaleylacetate => 2-Maleylacetate. 2-Bromomaleylacetate + NADH + H+ <=> 2-Maleylacetate + NAD+ + Bromide (R07781, EC 1.3.1.32). Catalysed by maleylacetate reductase: tfdF.
